One subsystem of 1414851.3 (emmamglass/ProbioticsAndWomensHealth), a genome-scale metabolic model of Pelistega indica: 9 reactions and 17 genes.
The model file names no subsystems; reactions are grouped by the subsystem or pathway that their identifiers have in BiGG, VMH, KEGG or MetaCyc, so a group may be only a fragment of its pathway.
The model names genes by KEGG entries, such as our:CEQ07_10680. These are probably homologs, not this organism's own genes.

1. Glutaryl-CoA:(acceptor) 2,3-oxidoreductase (decarboxylating), EC 1.3.99.7
   Glutaryl-CoA + FAD + H+ <=> Crotonyl-CoA + CO2 + FADH2  (cytosol)
   Genes: our:CEQ07_10680

2. Butanoyl-CoA:oxygen 2-oxidoreductase, EC 1.3.3.6, 1.3.8.1, 1.3.99.-
   Butyryl-CoA + FAD <=> Crotonyl-CoA + FADH2  (cytosol)
   Genes: amim:MIM_c40160 or fil:BN1229_v1_0112 or fnu:FN1424 or txi:TH3_18520

3. Probable Enoyl-Coa Hydratase/Isomerase, EC 4.2.1.-, 4.2.1.17, 4.2.1.55
   H2O + Crotonyl-CoA <=> (S)-3-Hydroxybutyryl-CoA  (cytosol)
   Genes: dex:HWD60_13890 or aka:TKWG_04795 or our:CEQ07_03085 or anx:ACH33_09500

4. primary_alcohol:NAD+ oxidoreductase, EC 1.1.1.1, 1.1.1.71
   1-Alcohol + NAD <=> RCHO + NADH + H+  (cytosol)
   Genes: our:CEQ07_11495 or trb:HB776_05105 or nic:DSQ20_07550 or bts:Btus_1061

5. Aldehyde:NAD+ oxidoreductase, EC 1.2.1.3, 1.2.1.5
   H2O + NAD + RCHO <=> Fatty acid + NADH + 2 H+  (cytosol)
   Genes: tas:TASI_1057 or asw:CVS48_10235 or mpc:Mar181_3454

6. Lauroyl-CoA:(acceptor) 2,3-oxidoreductase, EC 1.3.3.6, 1.3.99.-, 1.3.99.13
   (2E)-Dodecenoyl-CoA + FADH2 => Lauroyl-CoA + FAD  (cytosol)
   Genes: amim:MIM_c40160 or fil:BN1229_v1_0112

7. Octanoyl-CoA:oxygen 2-oxidoreductase, EC 1.3.3.6, 1.3.99.-, 1.3.99.13
   (2E)-Octenoyl-CoA + FADH2 => Octanoyl-CoA + FAD  (cytosol)
   Genes: amim:MIM_c40160 or fil:BN1229_v1_0112

8. Decanoyl-CoA:(acceptor) 2,3-oxidoreductase, EC 1.3.3.6, 1.3.99.-, 1.3.99.13
   (2E)-Decenoyl-CoA + FADH2 => Decanoyl-CoA + FAD  (cytosol)
   Genes: amim:MIM_c40160 or fil:BN1229_v1_0112

9. Acetyl-Coa C-Acyltransferase, Putative / 3-Ketoacyl-Coa Thiolase, Putative, EC 2.3.1.9
   2 Acetyl-CoA <=> CoA + Acetoacetyl-CoA  (cytosol)
   Genes: amim:MIM_c03290

Subsystem: Fatty Acid Degradation